One subsystem of AGORA2 Helicobacter pylori Hp H 41, a genome-scale metabolic model of Helicobacter pylori Hp H 41, version 2.01: 3 reactions and 2 genes.
Reactions are grouped by the subsystem they have in other AGORA2 strains.

- 6,7-dihydrobiopterin + H+ + NADH → NAD+ + 5,6,7,8-tetrahydrobiopterin in the cytoplasm. 6, 7-Dihydropteridine Reductase (EC 1.5.1.34), encoded by AYS59_RS03390.
- GTP + H2O → 7,8-dihydroneopterin 3-triphosphate(4-) + Formate + H+ in the cytoplasm. GTP Cyclohydrolase I (EC 3.5.4.16), encoded by 992046.3.999_1.peg.
- 6,7-dihydrobiopterin + H+ + NADPH → NADP+ + 5,6,7,8-tetrahydrobiopterin in the cytoplasm. NADPH:6, 7-Dihydropteridine Oxidoreductase Ec:1.5.1.34, encoded by AYS59_RS03390.

Genes: AYS59_RS03390, 992046.3.999_1.peg

Subsystem: Tetrahydrobiopterin metabolism